SRR9220542.asm1 (Gibbons-Lab/2021_microbiome_course_data): Channel-type facilitator
Organism: an organism or community that the file does not name
3 reactions and 10 genes.
The model file names no subsystems; reactions are grouped by the subsystem or pathway that their identifiers have in BiGG, VMH, KEGG or MetaCyc, so a group may be only a fragment of its pathway.

1. Potassium transport out via proton antiport (Kt3r)
   H+ [extracellular space] + Potassium [cytosol] => H+ [cytosol] + Potassium [extracellular space]
   Genes: k141_103_90

2. Nitrite transport, extracellular (NARK)
   Nitrite [cytosol] <=> Nitrite [extracellular space]
   Genes: k141_103_42 or k141_103_61 or k141_198_30 or k141_39_5 or k141_63_12

3. Cation Diffusion Facilitator (Cdf) Tcdb:2.A.4.2.3 (r2465_1)
   Zinc [extracellular space] => Zinc [cytosol]
   Genes: k141_192_12 or k141_38_34 or k141_4_16 or k141_73_50

Genes: k141_103_90, k141_103_42, k141_103_61, k141_198_30, k141_39_5, k141_63_12, k141_192_12, k141_38_34, k141_4_16, k141_73_50